One subsystem of META-1 (Salb-GEM), a genome-scale metabolic model of Streptomyces albus J1074: 3 reactions and 2 genes.

1. GTP cyclohydrolase II, EC 3.5.4.25
   GTP + 3 H2O → 2,5-diamino-6-(5-phospho-D-ribosylamino)pyrimidin-4(3H)-one + formate + diphosphate + 2 H+  (system)
   Genes: AGI91717.1

2. diaminohydroxyphosphoribosylaminopyrimidine deaminase, EC 3.5.4.26
   2,5-diamino-6-(5-phospho-D-ribosylamino)pyrimidin-4(3H)-one + H+ + H2O → ammonium + 5-amino-6-(5-phospho-D-ribosylamino)uracil  (system)
   Genes: AGI91714.1

3. 5-amino-6-(5-phosphoribosylamino)uracil reductase, EC 1.1.1.193
   5-amino-6-(5-phospho-D-ribosylamino)uracil + NADPH + H+ → 5-amino-6-(5-phospho-D-ribitylamino)uracil + NADP+  (system)
   Genes: AGI91714.1

Subsystem: toxoflavin biosynthesis